Mada85 (Talon-Jost/SynCom): mevalonate pathway II (archaea)
Organism: an organism or community that the file does not name
4 reactions and 8 genes.

reaction | equation | compartment | EC | gene rule | PMID
rxn00178_c0: Acetyl-CoA:acetyl-CoA C-acetyltransferase | 2 Acetyl-CoA <-> CoA + Acetoacetyl-CoA | cytosol | 2.3.1.16, 2.3.1.9 | gnl_DSMZ_unitig_0_quiver_consensus_118994_117825 or gnl_DSMZ_unitig_0_quiver_consensus_1453431_1452274 or gnl_DSMZ_unitig_0_quiver_consensus_1499749_1500939 or gnl_DSMZ_unitig_0_quiver_consensus_3282040_3280847 or gnl_DSMZ_unitig_0_quiver_consensus_40658_41860 or gnl_DSMZ_unitig_0_quiver_consensus_521762_522949 | -
rxn00830_c0: Isopentenyl-diphosphate delta3-delta2-isomerase | Isopentenyldiphosphate <-> DMAPP | cytosol | 5.3.3.2 | - | -
rxn00874_c0: butanoyl-CoA:acetyl-CoA C-butanoyltransferase | Acetyl-CoA + Butyryl-CoA <-> CoA + 3-Oxohexanoyl-CoA | cytosol | 2.3.1.9, 2.3.1.16 | gnl_DSMZ_unitig_0_quiver_consensus_1499749_1501008 or gnl_DSMZ_unitig_0_quiver_consensus_2292460_2293506 | -
rxn13773_c0: Isopentenyl phosphate isomerase | Isopentenyl phosphate <-> DMAP | cytosol | 5.3.3.2 | - | -

Genes: gnl_DSMZ_unitig_0_quiver_consensus_118994_117825, gnl_DSMZ_unitig_0_quiver_consensus_1453431_1452274, gnl_DSMZ_unitig_0_quiver_consensus_1499749_1500939, gnl_DSMZ_unitig_0_quiver_consensus_3282040_3280847, gnl_DSMZ_unitig_0_quiver_consensus_40658_41860, gnl_DSMZ_unitig_0_quiver_consensus_521762_522949, gnl_DSMZ_unitig_0_quiver_consensus_1499749_1501008, gnl_DSMZ_unitig_0_quiver_consensus_2292460_2293506